SRR9220324.asm1 (Gibbons-Lab/2021_microbiome_course_data): Carbohydrate Metabolism
Organism: an organism or community that the file does not name
5 reactions and 3 genes.
The model file names no subsystems; reactions are grouped by the subsystem or pathway that their identifiers have in BiGG, VMH, KEGG or MetaCyc, so a group may be only a fragment of its pathway.

reaction | equation | compartment | EC | gene rule | PMID
6PGALSZ_1: 6-phospho-beta-galactosidase | H2O + Lactose-6-phosphate <=> D-Galactose 6-phosphate + Beta-D-Glucose | cytosol | - | - | -
GLCBPP: ATP D-glucose 6-phosphotransferase | ATP + Beta-D-Glucose => ADP + Beta D glucose 6 phosphate + H+ | cytosol | - | k141_263_300 | -
AB6PGH_1: Arbutin 6-phosphate glucohydrolase | Arbutin 6-phosphate + H2O => Beta D glucose 6 phosphate + Hydroquinone | cytosol | - | k141_245_109 | -
HEX1_1: Hexokinase (D-glucose:ATP) | ATP + D-Glucose => ADP + D-Glucose 6-phosphate + H+ | cytosol | - | k141_263_300 | -
RBK2: Ribokinase reversible | ATP + D-Ribose => ADP + Alpha-D-Ribose 5-phosphate + H+ | cytosol | - | k141_174_30 | -

Genes: k141_245_109, k141_263_300, k141_174_30